AGORA2 Staphylococcus aureus subsp aureus MRSA177: Glycine, serine, alanine, and threonine metabolism
Organism: Staphylococcus aureus subsp aureus MRSA177
22 reactions and 23 genes.

1. aspartate kinase, irreversible (ASPKi)
   L-aspartate + ATP -> 4-Phospho-L-aspartate + ADP  (cytosol)
   Genes: 754026.3.2245.peg or 754026.3.633.peg

2. aspartate-semialdehyde dehydrogenase (ASAD), EC 1.2.1.11
   L-Aspartate 4-semialdehyde + NADP+ + phosphate <-> 4-Phospho-L-aspartate + H+ + NADPH  (cytosol)
   Genes: 754026.3.2244_2.peg

3. choline dehydrogenase (CHOLD), EC 1.1.1.-, 1.1.1.1
   Choline + NAD+ -> betaine aldehyde + H+ + NADH  (cytosol)
   Genes: HMPREF9529_RS04230

4. betaine-aldehyde dehydrogenase (BETALDHx), EC 1.2.1.8
   betaine aldehyde + H2O + NAD+ -> glycine betaine + 2 H+ + NADH  (cytosol)
   Genes: HMPREF9529_RS04225

5. betaine-aldehyde dehydrogenase (BETALDHy), EC 1.2.1.8
   betaine aldehyde + H2O + NADP+ -> glycine betaine + 2 H+ + NADPH  (cytosol)
   Genes: HMPREF9529_RS04225

6. glycerate dehydrogenase (GLYD), EC 1.1.1.29
   H+ + 3-hydroxypyruvate + NADH <-> D-glycerate + NAD+  (cytosol)
   Genes: HMPREF9529_RS11465 or HMPREF9529_RS09260

7. Glycerate dehydrogenase (NADP) (GLYDy), EC 1.1.1.79, 1.1.1.81
   H+ + 3-hydroxypyruvate + NADPH <-> D-glycerate + NADP+  (cytosol)
   Genes: HMPREF9529_RS11465 or HMPREF9529_RS09260

8. homoserine dehydrogenase (NADH) (HSDx), EC 1.1.1.3
   L-homoserine + NAD+ <-> L-Aspartate 4-semialdehyde + H+ + NADH  (cytosol)
   Genes: 754026.3.634.peg

9. homoserine dehydrogenase (NADPH) (HSDy), EC 1.1.1.3
   L-homoserine + NADP+ <-> L-Aspartate 4-semialdehyde + H+ + NADPH  (cytosol)
   Genes: 754026.3.634.peg

10. homoserine kinase (HSK), EC 2.7.1.39
   ATP + L-homoserine -> ADP + H+ + O-phosphonato-L-homoserine(2-)  (cytosol)
   Genes: 754026.3.636_6.peg

11. Threonine Synthase (THRS), EC 4.2.3.1
   H2O + O-phosphonato-L-homoserine(2-) -> phosphate + L-threonine  (cytosol)
   Genes: 754026.3.635.peg

12. Threonine aldolase (THRAi)
   L-threonine -> Acetaldehyde + Glycine  (cytosol)
   Genes: 754026.3.622.peg

13. glycine-cleavage complex (GCCa), EC 1.4.4.2
   Glycine + H+ + Lipoylprotein -> S-Aminomethyldihydrolipoylprotein + CO2  (cytosol)
   Genes: HMPREF9529_RS06775 or HMPREF9529_RS06770

14. glycine cleavage complex (GCCb), EC 2.1.2.10
   S-Aminomethyldihydrolipoylprotein + 5,6,7,8-Tetrahydrofolate -> Dihydrolipolprotein + 5,10-Methylenetetrahydrofolate + Ammonium  (cytosol)
   Genes: HMPREF9529_RS06765 and HMPREF9529_RS17395

15. glycine-cleavage complex (GCCc), EC 1.8.1.4
   Dihydrolipolprotein + NAD+ -> H+ + Lipoylprotein + NADH  (cytosol)
   Genes: (HMPREF9529_RS17395 and unknown gene) or (HMPREF9529_RS06775 and HMPREF9529_RS06770 and HMPREF9529_RS17395)

16. Glycine Hydroxymethyltransferase, Reversible (GHMT2r), EC 2.1.2.1
   L-serine + 5,6,7,8-Tetrahydrofolate <-> Glycine + H2O + 5,10-Methylenetetrahydrofolate  (cytosol)
   Genes: 754026.3.801.peg

17. glycine C-acetyltransferase irreversible (GLYATi)
   Acetyl-CoA + Glycine -> L-2-amino-3-oxobutanoic acid + CoA  (cytosol)
   Genes: 754026.3.2396_4.peg

18. L-threonine dehydrogenase (THRD), EC 1.1.1.103
   NAD+ + L-threonine -> L-2-amino-3-oxobutanoic acid + H+ + NADH  (cytosol)
   Genes: 754026.3.2399.peg

19. L-Threonine Deaminase (THRD_L), EC 4.3.1.19
   L-threonine -> 2-Oxobutanoate + Ammonium  (cytosol)
   Genes: 754026.3.1678_2.peg or 754026.3.852_3.peg

20. 3-Phospho-D-glycerateNAD+ 2-oxidoreductase (PGCDr), EC 1.1.1.95
   3-Phospho-D-glycerate + NAD+ <-> 3-phosphonatooxypyruvate(3-) + H+ + NADH  (cytosol)
   Genes: 754026.3.719.peg

21. Phosphoserine Transaminase (PSERT), EC 2.6.1.52
   3-phosphonatooxypyruvate(3-) + L-glutamate -> 2-Oxoglutarate + O-Phospho-L-serine  (cytosol)
   Genes: 754026.3.718_3.peg

22. Phosphoserine Phosphatase (L-Serine) (PSP_L), EC 3.1.3.3
   H2O + O-Phospho-L-serine -> phosphate + L-serine  (cytosol)
   Genes: 754026.3.720_4.peg

Genes: 754026.3.2244_2.peg, 754026.3.2245.peg, 754026.3.633.peg, HMPREF9529_RS04225, HMPREF9529_RS04230, HMPREF9529_RS06775, HMPREF9529_RS06770, HMPREF9529_RS06765, HMPREF9529_RS17395, 754026.3.801.peg, 754026.3.2396_4.peg, HMPREF9529_RS11465, HMPREF9529_RS09260, 754026.3.634.peg, 754026.3.636_6.peg, 754026.3.719.peg, 754026.3.718_3.peg, 754026.3.720_4.peg, 754026.3.622.peg, 754026.3.2399.peg, 754026.3.1678_2.peg, 754026.3.852_3.peg, 754026.3.635.peg